Model Exported from COBRA Toolbox (emilpaulitz/PCM): MetaCyc:phytyl diphosphate biosynthesis
Organism: an organism or community that the file does not name
30 reactions and 10 genes.

1. dihydrogeranylgeranyl-diphosphate:NADP+ oxidoreductase (R08754_EXP_1), EC 1.3.1.-
   NADPH + 4 H+, proton + Geranylgeranyl_diphosphate + 15.0863 prot_O48741 => NADP+ + Dihydrogeranylgeranyl diphosphate  (chloroplast)
   Genes: At1g03630
   Note: Imported from aragem model, gpr from Uniprot

2. tetrahydrogeranylgeranyl-diphosphate:NADP+ oxidoreductase (R08755_EXP_1), EC 1.3.1.-
   NADPH + H+, proton + Dihydrogeranylgeranyl diphosphate + 15.0863 prot_O48741 => NADP+ + Tetrahydrogeranylgeranyl diphosphate  (chloroplast)
   Genes: At1g03630
   Note: Imported from aragem model, gpr from Uniprot

3. phytyl-diphosphate:NADP+ oxidoreductase (R08756_EXP_1), EC 1.3.1.-
   NADPH + Tetrahydrogeranylgeranyl diphosphate + 15.0863 prot_O48741 => NADP+ + 2 H+, proton + [PR010401] Phytyl_diphosphate  (chloroplast)
   Genes: At1g03630
   Note: Imported from aragem model, gpr from Uniprot

4. dihydrogeranylgeranyl-diphosphate:NADP+ oxidoreductase (R08754_EXP_10), EC 1.3.1.-
   NADPH + 4 H+, proton + Geranylgeranyl_diphosphate + 14.3613 prot_Q42536 => NADP+ + Dihydrogeranylgeranyl diphosphate  (chloroplast)
   Genes: At5g54190
   Note: Imported from aragem model, gpr from Uniprot

5. tetrahydrogeranylgeranyl-diphosphate:NADP+ oxidoreductase (R08755_EXP_10), EC 1.3.1.-
   NADPH + H+, proton + Dihydrogeranylgeranyl diphosphate + 14.3613 prot_Q42536 => NADP+ + Tetrahydrogeranylgeranyl diphosphate  (chloroplast)
   Genes: At5g54190
   Note: Imported from aragem model, gpr from Uniprot

6. phytyl-diphosphate:NADP+ oxidoreductase (R08756_EXP_10), EC 1.3.1.-
   NADPH + Tetrahydrogeranylgeranyl diphosphate + 14.3613 prot_Q42536 => NADP+ + 2 H+, proton + [PR010401] Phytyl_diphosphate  (chloroplast)
   Genes: At5g54190
   Note: Imported from aragem model, gpr from Uniprot

7. dihydrogeranylgeranyl-diphosphate:NADP+ oxidoreductase (R08754_EXP_2), EC 1.3.1.-
   NADPH + 4 H+, proton + Geranylgeranyl_diphosphate + 3.60375 prot_Q9LMR3 => NADP+ + Dihydrogeranylgeranyl diphosphate  (chloroplast)
   Genes: At1g15710
   Note: Imported from aragem model, gpr from Uniprot

8. tetrahydrogeranylgeranyl-diphosphate:NADP+ oxidoreductase (R08755_EXP_2), EC 1.3.1.-
   NADPH + H+, proton + Dihydrogeranylgeranyl diphosphate + 3.60375 prot_Q9LMR3 => NADP+ + Tetrahydrogeranylgeranyl diphosphate  (chloroplast)
   Genes: At1g15710
   Note: Imported from aragem model, gpr from Uniprot

9. phytyl-diphosphate:NADP+ oxidoreductase (R08756_EXP_2), EC 1.3.1.-
   NADPH + Tetrahydrogeranylgeranyl diphosphate + 3.60375 prot_Q9LMR3 => NADP+ + 2 H+, proton + [PR010401] Phytyl_diphosphate  (chloroplast)
   Genes: At1g15710
   Note: Imported from aragem model, gpr from Uniprot

10. dihydrogeranylgeranyl-diphosphate:NADP+ oxidoreductase (R08754_EXP_3), EC 1.3.1.-
   NADPH + 4 H+, proton + Geranylgeranyl_diphosphate + 3.43906 prot_Q9ZUC1 => NADP+ + Dihydrogeranylgeranyl diphosphate  (chloroplast)
   Genes: At1g23740
   Note: Imported from aragem model, gpr from Uniprot

11. tetrahydrogeranylgeranyl-diphosphate:NADP+ oxidoreductase (R08755_EXP_3), EC 1.3.1.-
   NADPH + H+, proton + Dihydrogeranylgeranyl diphosphate + 3.43906 prot_Q9ZUC1 => NADP+ + Tetrahydrogeranylgeranyl diphosphate  (chloroplast)
   Genes: At1g23740
   Note: Imported from aragem model, gpr from Uniprot

12. phytyl-diphosphate:NADP+ oxidoreductase (R08756_EXP_3), EC 1.3.1.-
   NADPH + Tetrahydrogeranylgeranyl diphosphate + 3.43906 prot_Q9ZUC1 => NADP+ + 2 H+, proton + [PR010401] Phytyl_diphosphate  (chloroplast)
   Genes: At1g23740
   Note: Imported from aragem model, gpr from Uniprot

13. dihydrogeranylgeranyl-diphosphate:NADP+ oxidoreductase (R08754_EXP_4), EC 1.3.1.-
   NADPH + 4 H+, proton + Geranylgeranyl_diphosphate + 0.344018 prot_Q9CA67 => NADP+ + Dihydrogeranylgeranyl diphosphate  (chloroplast)
   Genes: At1g74470
   Note: Imported from aragem model, gpr from Uniprot

14. tetrahydrogeranylgeranyl-diphosphate:NADP+ oxidoreductase (R08755_EXP_4), EC 1.3.1.-
   NADPH + H+, proton + Dihydrogeranylgeranyl diphosphate + 0.344018 prot_Q9CA67 => NADP+ + Tetrahydrogeranylgeranyl diphosphate  (chloroplast)
   Genes: At1g74470
   Note: Imported from aragem model, gpr from Uniprot

15. phytyl-diphosphate:NADP+ oxidoreductase (R08756_EXP_4), EC 1.3.1.-
   NADPH + Tetrahydrogeranylgeranyl diphosphate + 0.344018 prot_Q9CA67 => NADP+ + 2 H+, proton + [PR010401] Phytyl_diphosphate  (chloroplast)
   Genes: At1g74470
   Note: Imported from aragem model, gpr from Uniprot

16. dihydrogeranylgeranyl-diphosphate:NADP+ oxidoreductase (R08754_EXP_5), EC 1.3.1.-
   NADPH + 4 H+, proton + Geranylgeranyl_diphosphate + 3.38368 prot_Q9SLA8 => NADP+ + Dihydrogeranylgeranyl diphosphate  (chloroplast)
   Genes: At2g05990
   Note: Imported from aragem model, gpr from Uniprot

17. tetrahydrogeranylgeranyl-diphosphate:NADP+ oxidoreductase (R08755_EXP_5), EC 1.3.1.-
   NADPH + H+, proton + Dihydrogeranylgeranyl diphosphate + 3.38368 prot_Q9SLA8 => NADP+ + Tetrahydrogeranylgeranyl diphosphate  (chloroplast)
   Genes: At2g05990
   Note: Imported from aragem model, gpr from Uniprot

18. phytyl-diphosphate:NADP+ oxidoreductase (R08756_EXP_5), EC 1.3.1.-
   NADPH + Tetrahydrogeranylgeranyl diphosphate + 3.38368 prot_Q9SLA8 => NADP+ + 2 H+, proton + [PR010401] Phytyl_diphosphate  (chloroplast)
   Genes: At2g05990
   Note: Imported from aragem model, gpr from Uniprot

19. dihydrogeranylgeranyl-diphosphate:NADP+ oxidoreductase (R08754_EXP_6), EC 1.3.1.-
   NADPH + 4 H+, proton + Geranylgeranyl_diphosphate + 21.834 prot_Q9LVI9 => NADP+ + Dihydrogeranylgeranyl diphosphate  (chloroplast)
   Genes: At3g17810
   Note: Imported from aragem model, gpr from Uniprot

20. tetrahydrogeranylgeranyl-diphosphate:NADP+ oxidoreductase (R08755_EXP_6), EC 1.3.1.-
   NADPH + H+, proton + Dihydrogeranylgeranyl diphosphate + 21.834 prot_Q9LVI9 => NADP+ + Tetrahydrogeranylgeranyl diphosphate  (chloroplast)
   Genes: At3g17810
   Note: Imported from aragem model, gpr from Uniprot

21. phytyl-diphosphate:NADP+ oxidoreductase (R08756_EXP_6), EC 1.3.1.-
   NADPH + Tetrahydrogeranylgeranyl diphosphate + 21.834 prot_Q9LVI9 => NADP+ + 2 H+, proton + [PR010401] Phytyl_diphosphate  (chloroplast)
   Genes: At3g17810
   Note: Imported from aragem model, gpr from Uniprot

22. dihydrogeranylgeranyl-diphosphate:NADP+ oxidoreductase (R08754_EXP_7), EC 1.3.1.-
   NADPH + 4 H+, proton + Geranylgeranyl_diphosphate + 10.2514 prot_Q9SV68 => NADP+ + Dihydrogeranylgeranyl diphosphate  (chloroplast)
   Genes: At4g13010
   Note: Imported from aragem model, gpr from Uniprot

23. tetrahydrogeranylgeranyl-diphosphate:NADP+ oxidoreductase (R08755_EXP_7), EC 1.3.1.-
   NADPH + H+, proton + Dihydrogeranylgeranyl diphosphate + 10.2514 prot_Q9SV68 => NADP+ + Tetrahydrogeranylgeranyl diphosphate  (chloroplast)
   Genes: At4g13010
   Note: Imported from aragem model, gpr from Uniprot

24. phytyl-diphosphate:NADP+ oxidoreductase (R08756_EXP_7), EC 1.3.1.-
   NADPH + Tetrahydrogeranylgeranyl diphosphate + 10.2514 prot_Q9SV68 => NADP+ + 2 H+, proton + [PR010401] Phytyl_diphosphate  (chloroplast)
   Genes: At4g13010
   Note: Imported from aragem model, gpr from Uniprot

25. dihydrogeranylgeranyl-diphosphate:NADP+ oxidoreductase (R08754_EXP_8), EC 1.3.1.-
   NADPH + 4 H+, proton + Geranylgeranyl_diphosphate + 5.46766 prot_P21218 => NADP+ + Dihydrogeranylgeranyl diphosphate  (chloroplast)
   Genes: At4g27440
   Note: Imported from aragem model, gpr from Uniprot

26. tetrahydrogeranylgeranyl-diphosphate:NADP+ oxidoreductase (R08755_EXP_8), EC 1.3.1.-
   NADPH + H+, proton + Dihydrogeranylgeranyl diphosphate + 5.46766 prot_P21218 => NADP+ + Tetrahydrogeranylgeranyl diphosphate  (chloroplast)
   Genes: At4g27440
   Note: Imported from aragem model, gpr from Uniprot

27. phytyl-diphosphate:NADP+ oxidoreductase (R08756_EXP_8), EC 1.3.1.-
   NADPH + Tetrahydrogeranylgeranyl diphosphate + 5.46766 prot_P21218 => NADP+ + 2 H+, proton + [PR010401] Phytyl_diphosphate  (chloroplast)
   Genes: At4g27440
   Note: Imported from aragem model, gpr from Uniprot

28. dihydrogeranylgeranyl-diphosphate:NADP+ oxidoreductase (R08754_EXP_9), EC 1.3.1.-
   NADPH + 4 H+, proton + Geranylgeranyl_diphosphate + 2.34378 prot_Q1H537 => NADP+ + Dihydrogeranylgeranyl diphosphate  (chloroplast)
   Genes: At5g18660
   Note: Imported from aragem model, gpr from Uniprot

29. tetrahydrogeranylgeranyl-diphosphate:NADP+ oxidoreductase (R08755_EXP_9), EC 1.3.1.-
   NADPH + H+, proton + Dihydrogeranylgeranyl diphosphate + 2.34378 prot_Q1H537 => NADP+ + Tetrahydrogeranylgeranyl diphosphate  (chloroplast)
   Genes: At5g18660
   Note: Imported from aragem model, gpr from Uniprot

30. phytyl-diphosphate:NADP+ oxidoreductase (R08756_EXP_9), EC 1.3.1.-
   NADPH + Tetrahydrogeranylgeranyl diphosphate + 2.34378 prot_Q1H537 => NADP+ + 2 H+, proton + [PR010401] Phytyl_diphosphate  (chloroplast)
   Genes: At5g18660
   Note: Imported from aragem model, gpr from Uniprot

Genes: At1g03630, At5g54190, At1g15710, At1g23740, At1g74470, At2g05990, At3g17810, At4g13010, At4g27440, At5g18660